Cardiolipin Biosynthesis CL(14:0/14:0/20:4(8Z,11Z,14Z,17Z)/20:4(8Z,11Z,14Z,17Z)) (SMP0096292, PW097315)

Organism: Drosophila melanogaster
Category: Metabolic

Description:
Cardiolipin (CL) is an important component of the inner mitochondrial membrane where it constitutes about 20% of the total lipid composition. It is essential for the optimal function of numerous enzymes that are involved in mitochondrial energy metabolism (Wikipedia). Cardiolipin biosynthesis occurs mainly in the mitochondria, but there also exists an alternative synthesis route for CDP-diacylglycerol that takes place in the endoplasmic reticulum. This second route may supplement this pathway. All membrane-localized enzymes are coloured dark green in the image. First, dihydroxyacetone phosphate (or glycerone phosphate) from glycolysis is used by the cytosolic enzyme glycerol-3-phosphate dehydrogenase [NAD(+)] to synthesize sn-glycerol 3-phosphate. Second, the mitochondrial outer membrane enzyme glycerol-3-phosphate acyltransferase esterifies an acyl-group to the sn-1 position of sn-glycerol 3-phosphate to form 1-acyl-sn-glycerol 3-phosphate (lysophosphatidic acid or LPA). Third, the enzyme 1-acyl-sn-glycerol-3-phosphate acyltransferase converts LPA into phosphatidic acid (PA or 1,2-diacyl-sn-glycerol 3-phosphate) by esterifying an acyl-group to the sn-2 position of the glycerol backbone. PA is then transferred to the inner mitochondrial membrane to continue cardiolipin synthesis. Fourth, magnesium-dependent phosphatidate cytidylyltransferase catalyzes the conversion of PA into CDP-diacylglycerol. Fifth, CDP-diacylglycerol--glycerol-3-phosphate 3-phosphatidyltransferase synthesizes phosphatidylglycerophosphate (PGP). Sixth, phosphatidylglycerophosphatase and protein-tyrosine phosphatase dephosphorylates PGP to form phosphatidylglycerol (PG). Last, cardiolipin synthase catalyzes the synthesis of cardiolipin by transferring a phosphatidyl group from a second CDP-diacylglycerol to PG. It requires a divalent metal cation cofactor.

Steps:
1. NADH + Dihydroxyacetone phosphate + Hydrogen Ion => NAD + Glycerol 3-phosphate; catalysed by Glycerol-3-phosphate dehydrogenase [NAD(+)], cytoplasmic (Gpdh)
2. Tetradecanoyl-CoA + Glycerol 3-phosphate => Coenzyme A + LPA(14:0/0:0); catalysed by BcDNA.GH07066 (mino)
3. LPA(14:0/0:0) + Tetradecanoyl-CoA => Coenzyme A + PA(14:0/14:0); catalysed by 1-acyl-sn-glycerol-3-phosphate acyltransferase (Agpat1)
4. Transport: PA(14:0/14:0) [Mitochondrial Outer Membrane] => PA(14:0/14:0) [Mitochondrial Inner Membrane]
5. PA(14:0/14:0) + Cytidine triphosphate => CDP-DG(14:0/14:0) + Pyrophosphate; catalysed by Phosphatidate cytidylyltransferase (CdsA-RA); EC 2.7.7.41
6. CDP-DG(14:0/14:0) + Glycerol 3-phosphate => Cytidine monophosphate + PGP(14:0/14:0); catalysed by CDP-diacylglycerol--glycerol-3-phosphate 3-phosphatidyltransferase (PL D); EC 2.7.8.5
7. Water + PGP(14:0/14:0) => PG(14:0/14:0) + Phosphate; catalysed by Phosphatidylglycerophosphatase and protein-tyrosine phosphatase 1 (PTPMT1)
8. PG(14:0/14:0) + CDP-DG(20:4(8Z,11Z,14Z,17Z)/20:4(8Z,11Z,14Z,17Z)) => Cytidine monophosphate + CL(14:0/14:0/20:4(8Z,11Z,14Z,17Z)/20:4(8Z,11Z,14Z,17Z)); catalysed by Probable cardiolipin synthase (CMP-forming) (CLS)

Linked pathways:
Glycolysis via Dihydroxyacetone phosphate

Proteins:
Phosphatidate cytidylyltransferase (CdsA-RA, B6IDT4); BcDNA.GH07066 (mino, Q9Y137); 1-acyl-sn-glycerol-3-phosphate acyltransferase (Agpat1, Q9VYJ4); Glycerol-3-phosphate dehydrogenase [NAD(+)], cytoplasmic (Gpdh, Q9VML0); CDP-diacylglycerol--glycerol-3-phosphate 3-phosphatidyltransferase (PL D, Q9VE36); Phosphatidylglycerophosphatase and protein-tyrosine phosphatase 1 (PTPMT1, Q9VCI6); Probable cardiolipin synthase (CMP-forming) (CLS, Q9VBN4)

Metabolites:
CDP-DG(14:0/14:0); CDP-DG(20:4(8Z,11Z,14Z,17Z)/20:4(8Z,11Z,14Z,17Z)); CL(14:0/14:0/20:4(8Z,11Z,14Z,17Z)/20:4(8Z,11Z,14Z,17Z)); Coenzyme A; Cytidine monophosphate; Cytidine triphosphate; Dihydroxyacetone phosphate; Glycerol 3-phosphate; Hydrogen Ion; LPA(14:0/0:0); NAD; NADH; PA(14:0/14:0); PG(14:0/14:0); PGP(14:0/14:0); Phosphate; Pyrophosphate; Tetradecanoyl-CoA; Water